Pathway: Homologous recombination - Acinetobacter baumannii ACICU
KEGG pathway abc03440
Organism: Acinetobacter baumannii ACICU (Prokaryotes > Bacteria > other Gammaproteobacteria > Acinetobacter)
Genes are placed on KEGG's reference pathway by orthology. The organism may not use every step.
Class: Genetic Information Processing > Replication and repair

[Genes]
- ACICU_03515: Single-stranded DNA-specific exonuclease [K07462; EC 3.1.-.-]
- ACICU_03483: Single-stranded DNA-binding protein [K03111]
- ACICU_00003: Recombinational DNA repair ATPase (RecF pathway) [K03629]
- ACICU_02793: Recombinational DNA repair protein (RecF pathway) [K03584]
- ACICU_01719: Recombinational DNA repair protein (RecF pathway) [K06187]
- ACICU_02085: RecA/RadA recombinase [K03553]
- ACICU_00616: DNA polymerase I - 3'-5' exonuclease and polymerase domains [K02335; EC 2.7.7.7]
- ACICU_02829: Holliday junction resolvasome, DNA-binding subunit [K03550]
- ACICU_02830: Holliday junction resolvasome, helicase subunit [K03551; EC 5.6.2.4]
- ACICU_01557: Holliday junction resolvasome, endonuclease subunit [K01159; EC 3.1.21.10]
- ACICU_03294: RecG-like helicase [K03655; EC 5.6.2.4]
- ACICU_00369: ATP-dependent exoDNAse (exonuclease V) beta subunit [K03582; EC 3.1.11.5]
- ACICU_00368: Exonuclease V gamma subunit [K03583; EC 3.1.11.5]
- ACICU_00370: ATP-dependent exoDNAse (exonuclease V), alpha subunit - helicase superfamily I member [K03581; EC 3.1.11.5]
- ACICU_01503: DNA polymerase III, alpha subunit [K02337; EC 2.7.7.7]
- ACICU_00004: DNA polymerase sliding clamp subunit [K02338; EC 2.7.7.7]
- ACICU_02248: DNA polymerase III, gamma/tau subunit [K02343; EC 2.7.7.7]
- ACICU_00547: DNA polymerase III, delta subunit [K02340; EC 2.7.7.7]
- ACICU_01605: ATPase [K02341; EC 2.7.7.7]
- ACICU_01094: DNA polymerase III, epsilon subunit [K14159; EC 3.1.26.4, 2.7.7.7]
- ACICU_00251: DNA polymerase III, chi subunit [K02339; EC 2.7.7.7]
- ACICU_00380: Primosomal protein N' (replication factor Y) - superfamily II helicase [K04066; EC 5.6.2.4]
